Pentose phosphate pathway in Xenorhabdus bovienii (strain SS-2004)
Subsystem of Path2Models BMID000000141871, a genome-scale metabolic model of Xenorhabdus bovienii (strain SS-2004). It holds 25 reactions and 38 genes.
The model assigns no subsystems; reactions are grouped by the KEGG pathway of their KEGG reaction, so a group may be only a fragment of its pathway. Arrows are two-way because the pipeline did not curate directions.

1. D-fructose-1,6-bisphosphate D-glyceraldehyde-3-phosphate-lyase (glycerone-phosphate-forming), EC 4.1.2.13
   D-fructofuranose 1,6-bisphosphate(4-) <=> D-glyceraldehyde 3-phosphate + glycerone phosphate  (intracellular)
   Genes: XBJ1_3083 or MetaCyc_GHLH_3065_MONOMER

2. 2-dehydro-3-deoxy-D-gluconate-6-phosphate D-glyceraldehyde-3-phosphate-lyase, EC 4.1.2.-, 4.1.2.14
   pyruvate + D-glyceraldehyde 3-phosphate <=> 2-dehydro-3-deoxy-6-phosphonato-D-gluconate(3-)  (intracellular)
   Genes: XBJ1_4005 or MetaCyc_GHLH_3999_MONOMER

3. 6-Phospho-D-gluconate hydro-lyase(2-dehydro-3-deoxy-6-phospho-D-gluconate-forming), EC 4.2.1.12
   H2O + 2-dehydro-3-deoxy-6-phosphonato-D-gluconate(3-) <=> 6-phosphonatooxy-D-gluconate  (intracellular)
   Genes: MetaCyc_GHLH_2945_MONOMER

4. 6-phospho-D-gluconate:NADP+ 2-oxidoreductase (decarboxylating), EC 1.1.1.-, 1.1.1.44
   CO(2) + D-ribulose 5-phosphate(2-) + NADPH <=> 6-phosphonatooxy-D-gluconate + NADP(+)  (intracellular)
   Genes: XBJ1_0927 or MetaCyc_GHLH_927_MONOMER

5. 6-Phospho-D-glucono-1,5-lactone lactonohydrolase, EC 3.1.1.31
   H2O + 6-O-phosphono-D-glucono-1,5-lactone <=> H(+) + 6-phosphonatooxy-D-gluconate  (intracellular)
   Genes: XBJ1_1028 or MetaCyc_GHLH_1027_MONOMER

6. ATP:D-Gluconate 6-phosphotransferase, EC 2.7.1.12
   H(+) + 6-phosphonatooxy-D-gluconate + ADP <=> ATP + D-gluconate  (intracellular)
   Genes: XBJ1_3723 or MetaCyc_GHLH_3721_MONOMER

7. D-glucose-6-phosphate:NADP+ 1-oxidoreductase, EC 1.1.1.49
   H(+) + 6-O-phosphono-D-glucono-1,5-lactone + NADPH <=> NADP(+) + beta-D-glucose 6-phosphate(2-)  (intracellular)
   Genes: XBJ1_2233 or MetaCyc_GHLH_2221_MONOMER

8. alpha-D-Glucose 6-phosphate ketol-isomerase, EC 5.1.3.15, 5.3.1.9
   alpha-D-glucose 6-phosphate(2-) <=> beta-D-glucose 6-phosphate(2-)  (intracellular)
   Genes: XBJ1_4002 or XBJ1_2453

9. D-glyceraldehyde 3-phosphate:NADP+ oxidoreductase, EC 1.2.1.9
   H2O + NADP(+) + D-glyceraldehyde 3-phosphate <=> 2 H(+) + 3-phospho-D-glycerate + NADPH  (intracellular)
   Genes: MetaCyc_GHLH_3063_MONOMER

10. 2-deoxy-D-ribose-5-phosphate acetaldehyde-lyase (D-glyceraldehyde-3-phosphate-forming), EC 4.1.2.4
   D-glyceraldehyde 3-phosphate + acetaldehyde <=> 2-deoxy-D-ribofuranose 5-phosphate(2-)  (intracellular)
   Genes: XBJ1_3542 or MetaCyc_GHLH_3538_MONOMER

11. R02750, EC 2.7.1.15
   H(+) + 2-deoxy-D-ribofuranose 5-phosphate(2-) + ADP <=> ATP + Deoxyribose  (intracellular)
   Genes: XBJ1_0041

12. 2-deoxy-D-ribose 1-phosphate 1,5-phosphomutase, EC 5.4.2.7
   2-deoxy-alpha-D-ribose 1-phosphate(2-) <=> 2-deoxy-D-ribofuranose 5-phosphate(2-)  (intracellular)
   Genes: XBJ1_3540 or MetaCyc_GHLH_3536_MONOMER

13. Sedoheptulose-7-phosphate:D-glyceraldehyde-3-phosphate glycolaldehyde transferase, EC 2.2.1.1
   sedoheptulose 7-phosphate(2-) + D-glyceraldehyde 3-phosphate <=> D-xylulose 5-phosphate(2-) + D-ribose 5-phosphate  (intracellular)
   Genes: XBJ1_3080 or MetaCyc_GHLH_3062_MONOMER

14. ATP:D-ribose-5-phosphate diphosphotransferase, EC 2.7.6.1
   H(+) + AMP + 5-phosphoribosyl diphosphate <=> ATP + D-ribose 5-phosphate  (intracellular)
   Genes: XBJ1_2198 or MetaCyc_GHLH_2184_MONOMER

15. D-Ribose 1,5-phosphomutase, EC 5.4.2.2, 5.4.2.7
   alpha-D-ribose 1-phosphate(2-) <=> D-ribose 5-phosphate  (intracellular)
   Genes: XBJ1_3540 or XBJ1_1074 or MetaCyc_GHLH_3536_MONOMER

16. ATP:D-ribose 5-phosphotransferase, EC 2.7.1.15
   H(+) + ADP + D-ribose 5-phosphate <=> ATP + beta-D-ribose  (intracellular)
   Genes: XBJ1_0041

17. D-ribose-5-phosphate aldose-ketose-isomerase, EC 5.3.1.20, 5.3.1.6
   D-ribulose 5-phosphate(2-) <=> D-ribose 5-phosphate  (intracellular)
   Genes: XBJ1_3445 or MetaCyc_GHLH_3441_MONOMER

18. D-Ribulose-5-phosphate 3-epimerase, EC 5.1.3.1
   D-xylulose 5-phosphate(2-) <=> D-ribulose 5-phosphate(2-)  (intracellular)
   Genes: XBJ1_0054 or MetaCyc_GHLH_55_MONOMER

19. D-Fructose 6-phosphate:D-glyceraldehyde-3-phosphate glycolaldehyde transferase, EC 2.2.1.1
   D-xylulose 5-phosphate(2-) + D-erythrose 4-phosphate(2-) <=> D-glyceraldehyde 3-phosphate + beta-D-fructofuranose 6-phosphate(2-)  (intracellular)
   Genes: XBJ1_3080 or MetaCyc_GHLH_3062_MONOMER

20. sedoheptulose-7-phosphate:D-glyceraldehyde-3-phosphate glyceronetransferase, EC 2.2.1.2
   D-erythrose 4-phosphate(2-) + beta-D-fructofuranose 6-phosphate(2-) <=> sedoheptulose 7-phosphate(2-) + D-glyceraldehyde 3-phosphate  (intracellular)
   Genes: XBJ1_3511 or MetaCyc_GHLH_3507_MONOMER

21. ATP:D-fructose-6-phosphate 1-phosphotransferase, EC 2.7.1.11
   H(+) + D-fructofuranose 1,6-bisphosphate(4-) + ADP <=> ATP + beta-D-fructofuranose 6-phosphate(2-)  (intracellular)
   Genes: XBJ1_4302 or XBJ1_0346 or MetaCyc_GHLH_4305_MONOMER

22. D-Fructose-1,6-bisphosphate 1-phosphohydrolase, EC 3.1.3.11
   H2O + D-fructofuranose 1,6-bisphosphate(4-) <=> beta-D-fructofuranose 6-phosphate(2-) + phosphate  (intracellular)
   Genes: XBJ1_0346 or XBJ1_4302 or MetaCyc_GHLH_344_MONOMER

23. alpha-D-Glucose 6-phosphate ketol-isomerase, EC 5.3.1.9
   beta-D-fructofuranose 6-phosphate(2-) <=> alpha-D-glucose 6-phosphate(2-)  (intracellular)
   Genes: XBJ1_4002 or MetaCyc_GHLH_3996_MONOMER

24. ADP:D-fructose-6-phosphate 1-phosphotransferase, EC 2.7.1.146
   H(+) + AMP + D-fructofuranose 1,6-bisphosphate(4-) <=> ADP + beta-D-fructofuranose 6-phosphate(2-)  (intracellular)
   Genes: XBJ1_0346 or XBJ1_4302

25. ATP:(R)-glycerate 2-phosphotransferase, EC 2.7.1.165, 2.7.1.31
   H(+) + 2-phospho-D-glycerate + ADP <=> D-glycerate + ATP  (intracellular)
   Genes: MetaCyc_GHLH_552_MONOMER